# Cardiolipin Biosynthesis CL(10:0/14:0/22:0/25:0) (SMP0177589, PW179281)

Organism: Homo sapiens
Category: Metabolite Pathway / Metabolic

## Summary
Cardiolipin (CL) is an important component of the inner mitochondrial membrane where it constitutes about 20% of the total lipid composition. It is essential for the optimal function of numerous enzymes that are involved in mitochondrial energy metabolism (Wikipedia). Cardiolipin biosynthesis occurs mainly in the mitochondria, but there also exists an alternative synthesis route for CDP-diacylglycerol that takes place in the endoplasmic reticulum. This second route may supplement this pathway. All membrane-localized enzymes are coloured dark green in the image. First, dihydroxyacetone phosphate (or glycerone phosphate) from glycolysis is used by the cytosolic enzyme glycerol-3-phosphate dehydrogenase [NAD(+)] to synthesize sn-glycerol 3-phosphate. Second, the mitochondrial outer membrane enzyme glycerol-3-phosphate acyltransferase esterifies an acyl-group to the sn-1 position of sn-glycerol 3-phosphate to form 1-acyl-sn-glycerol 3-phosphate (lysophosphatidic acid or LPA). Third, the enzyme 1-acyl-sn-glycerol-3-phosphate acyltransferase converts LPA into phosphatidic acid (PA or 1,2-diacyl-sn-glycerol 3-phosphate) by esterifying an acyl-group to the sn-2 position of the glycerol backbone. PA is then transferred to the inner mitochondrial membrane to continue cardiolipin synthesis. Fourth, magnesium-dependent phosphatidate cytidylyltransferase catalyzes the conversion of PA into CDP-diacylglycerol. Fifth, CDP-diacylglycerol--glycerol-3-phosphate 3-phosphatidyltransferase synthesizes phosphatidylglycerophosphate (PGP). Sixth, phosphatidylglycerophosphatase and protein-tyrosine phosphatase dephosphorylates PGP to form phosphatidylglycerol (PG). Last, cardiolipin synthase catalyzes the synthesis of cardiolipin by transferring a phosphatidyl group from a second CDP-diacylglycerol to PG. It requires a divalent metal cation cofactor.

## Reactions among these elements
1. Dihydroxyacetone phosphate + NADH => Glycerol 3-phosphate + NAD; catalyst: Glycerol-3-phosphate dehydrogenase [NAD(+)], cytoplasmic (GPD1)
2. Decanoyl-CoA + Glycerol 3-phosphate => Coenzyme A + LysoPA(10:0/0:0); catalyst: Glycerol-3-phosphate acyltransferase (GPAM), glycerol-3-phosphate acyltransferase
3. LysoPA(10:0/0:0) + Tetradecanoyl-CoA  => Coenzyme A + PA(10:0/14:0); catalyst: 1-Acyl-sn-glycerol-3-phosphate acyltransferase epsilon

## Proteins
Glycerol-3-phosphate dehydrogenase [NAD(+)], cytoplasmic (GPD1, P21695); 1-Acyl-sn-glycerol-3-phosphate acyltransferase epsilon (AGPAT5, Q9NUQ2); Phosphatidate cytidylyltransferase 2 (CDS2, O95674); CDP-diacylglycerol--glycerol-3-phosphate 3-phosphatidyltransferase, mitochondrial (PGS1, Q32NB8); Phosphatidylglycerophosphatase and protein-tyrosine phosphatase 1 (PTPMT1, Q8WUK0); Cardiolipin synthase (CRLS1, Q9UJA2); Glycerol-3-phosphate acyltransferase

## Genes in the diagram
GPAM

## Metabolites
CDP-DG(10:0/14:0); CDP-DG(22:0/25:0); Coenzyme A; Cytidine monophosphate; Cytidine triphosphate; Decanoyl-CoA; Dihydroxyacetone phosphate; Glycerol 3-phosphate; Hydrogen Ion; LysoPA(10:0/0:0); NAD; NADH; PA(10:0/14:0); PG(16:0/16:0); PGP(10:0/14:0); Phosphate; Pyrophosphate; Tetradecanoyl-CoA ; Water

## References
PMID 16678169, PMID 21173190, PMID 22409430, PMID 18238778, PMID 16460752, PMID 24549054, PMID 7772607, PMID 14702039, PMID 17974005